One subsystem of Pseudomonas putida KT2440 (brsynth/rptools), a genome-scale metabolic model of Pseudomonas putida KT2440: 5 reactions and 5 genes.

1. R4ED37718, EC 2.7.1.31
   D-glycerate + ATP => H(+) + 3-phospho-D-glycerate + ADP  (cytoplasm)
   Genes: Q88I24_PSEPK

2. R5B628301, EC 1.1.1.26, 1.1.1.29, 1.1.1.81
   D-glycerate + NAD(+) <=> H(+) + NADH + 3-hydroxypyruvate  (cytoplasm)
   Genes: Q88PT6_PSEPK

3. R987F2BD6, EC 5.3.1.22
   3-hydroxypyruvate <=> 2-hydroxy-3-oxopropanoate  (cytoplasm)
   Genes: Q88F02_PSEPK

4. REF2EC274, EC 1.1.1.60
   D-glycerate + NAD(+) <=> H(+) + NADH + 2-hydroxy-3-oxopropanoate  (cytoplasm)
   Genes: Q88F01_PSEPK

5. RABC253CB, EC 4.1.1.47
   H(+) + 2 glyoxylate => CO2 + 2-hydroxy-3-oxopropanoate  (cytoplasm)
   Genes: Q88F03_PSEPK

Genes: Q88I24_PSEPK, Q88PT6_PSEPK, Q88F02_PSEPK, Q88F03_PSEPK, Q88F01_PSEPK

Subsystem: seed:The Tartronate Semialdehyde Hub/Tartrate to Oxaloacetate